Propanoate metabolism in Acinetobacter baumannii AB TG2023
Subsystem of AGORA2 Acinetobacter baumannii AB TG2023, a genome-scale metabolic model of Acinetobacter baumannii AB TG2023, version 2.01. It holds 8 reactions and 10 genes.

1. Acetoacetyl Coenzyme A:Acetate Coa-Transferase, EC 6.2.1.16
   Acetoacetate + ATP + CoA => Acetoacetyl-CoA + AMP + Diphosphate  (cytosol)
   Genes: (B773_RS0105095 or B773_RS0112185) or (unknown gene and (B773_RS0112185 or B773_RS0105095 or B773_RS0107170))

2. Acetate Coenzyme A Ligase (ADP-Forming), EC 6.2.1.13
   ATP + CoA + Propionate => ADP + phosphate + Propanoyl-CoA  (cytosol)
   Genes: unknown gene and B773_RS0100035

3. 2-Methylcitrate Synthase, EC 2.3.3.5
   H2O + Oxaloacetate + Propanoyl-CoA => 2-methylcitrate(3-) + CoA + H+  (cytosol)
   Genes: B773_RS0115995

4. 2-methylcitrate dehydratase, EC 4.2.1.79
   2-methylcitrate(3-) => (Z)-but-2-ene-1,2,3-tricarboxylate + H2O  (cytosol)
   Genes: B773_RS0115990

5. 2-Methylisocitrate Dehydratase, EC 4.2.1.99
   (Z)-but-2-ene-1,2,3-tricarboxylate + H2O <=> (2S,3R)-3-hydroxybutane-1,2,3-tricarboxylate  (cytosol)
   Genes: B773_RS0102735

6. methylisocitrate lyase, EC 4.1.3.30
   (2S,3R)-3-hydroxybutane-1,2,3-tricarboxylate <=> Pyruvate + Succinate  (cytosol)
   Genes: B773_RS0116000

7. Phosphate acetyltransferase, EC 2.3.1.8
   phosphate + Propanoyl-CoA => CoA + Propanoyl phosphate  (cytosol)
   Genes: B773_RS0109070

8. Propionate kinase, EC 2.7.2.1
   ADP + Propanoyl phosphate <=> ATP + Propionate  (cytosol)
   Genes: B773_RS0118595